One subsystem of miBC2022_Adlercreutzia_aquisgranensis_DSM108611-draft (thh32/MiMiC2), a genome-scale metabolic model of an organism or community that the file does not name: 6 reactions and 1 gene.

reaction | equation | compartment | EC | gene rule | PMID
4-hydroxybenzaldehyde:NAD+ oxidoreductase | H2O + NAD + p-Hydroxybenzaldehyde <-> 2 H+ + NADH + 4-Hydroxybenzoate | cytosol | 1.2.1.28 | NODE_3_length_224018_cov_390.624977_140384_139110 | -
Benzaldehyde:NAD+ oxidoreductase | H2O + NAD + Benzaldehyde <-> 2 H+ + NADH + Benzoate | cytosol | 1.2.1.28 | NODE_3_length_224018_cov_390.624977_140384_139110 | -
p-Methylbenzaldehyde:NADP+ oxidoreductase | H2O + NADP + p-Tolualdehyde <-> 2 H+ + NADPH + Toluate | cytosol | 1.2.1.7 | NODE_3_length_224018_cov_390.624977_140384_139110 | -
rxn03934 | H2O + NADP + o-Tolualdehyde <-> 2 H+ + NADPH + o-Toluate | cytosol | 1.2.1.7 | NODE_3_length_224018_cov_390.624977_140384_139110 | -
rxn03935 | H2O + NADP + m-Tolualdehyde <-> 2 H+ + NADPH + m-toluate | cytosol | 1.2.1.7 | NODE_3_length_224018_cov_390.624977_140384_139110 | -
3-hydroxybenzaldehyde:NAD+ oxidoreductase | H2O + NAD + 3-Hydroxybenzaldehyde <-> 2 H+ + NADH + 3-Hydroxybenzoate | cytosol | 1.2.1.28 | NODE_3_length_224018_cov_390.624977_140384_139110 | -

Subsystem: benzoate biosynthesis II (CoA-independent, non-beta-oxidative)